KBase model GCF_000195715.1: Exchange and demand reactions
Organism: Bordetella pertussis Tohama I
85 reactions.

Boundary reactions, extracellular space, leaves the system: Gly-Gln; Gly-Cys; L-Aspartate; D-Mannitol; L-methionine R-oxide; Acetoacetate; Gly-Met; Taurine; Spermidine; gly-asp-L; Vitamin B12; N-Acetyl-D-glucosamine; Fumarate; Butyrate; Gly-Phe; Glycerol-3-phosphate; D-Methionine; Sorbitol; Hg2+; Sucrose; Maltose; Ala-His; Ursin; Cys-Gly; H2S2O3; L-Glutamine; Ala-Gln; L-Valine; Cd2+; BIOT; Cbl; L-alanylglycine; Ala-Leu; L-Methionine S-oxide; L-Glutamate; GLUM; Pb; L-Methionine; CO2; Succinate; Vitamin B12r; Gly-Tyr; ala-L-asp-L; Gly-Leu; ala-L-glu-L; L-Lysine; gly-glu-L; met-L-ala-L; L-Leucine; 4-Hydroxy-benzylalcohol; gly-pro-L; PPi; Putrescine; TRHL; Salicin; L-Isoleucine; Dulcose; D-Mannose; HYXN; Choline; Urea; ala-L-Thr-L; Fe(III)dicitrate; gly-asn-L; Citrate; D-Fructose.

Boundary reactions, extracellular space, both ways: Ca2+; O2; H+; Sulfate; Cl-; Mn2+; fe3; K+; Co2+; Phosphate; Cu2+; Zn2+; Mg; D-Glucose; NH3; Na+; H2O.

Boundary reactions, cytosol, leaves the system: Biomass; S-Adenosyl-4-methylthio-2-oxobutanoate.